One subsystem of reduced_model_S1 (LewisLabUCSD/iCHO3K), a genome-scale metabolic model of an organism or community that the file does not name: 49 reactions and 12 genes.

reaction | equation | compartment | EC | gene rule | PMID
Formiminotetrahydrofolate Cyclodeaminase (Ec 4.3.1.4) | 2 H+ + 5-formiminotetrahydrofolate <-> ammonium + 5,10-methenyltetrahydrofolate | cytosol | 4.3.1.4 | Ftcd | -
methenyltetrahydrofolate cyclohydrolase | h2o + 5,10-methenyltetrahydrofolate <-> H+ + 10-formyltetrahydrofolate | cytosol | 1.5.1.15, 3.5.4.9 | Mthfd1 | -
folylpolyglutamate synthetase (10fthf) | 4 atp c10h12n5o13p3 + 4 l-glutamate(1-) + 10-formyltetrahydrofolate -> 4 H+ + 4 phosphate + 4 adp c10h12n5o10p2 + 10-formyltetrahydrofolate-[glu](5) | cytosol | - | Fpgs | -
folylpolyglutamate synthetase (10fthf) | atp c10h12n5o13p3 + l-glutamate(1-) + 10-formyltetrahydrofolate-[glu](5) -> H+ + phosphate + adp c10h12n5o10p2 + 10-formyltetrahydrofolate-[glu](6) | cytosol | - | Fpgs | -
folylpolyglutamate synthetase (10fthf) | atp c10h12n5o13p3 + l-glutamate(1-) + 10-formyltetrahydrofolate-[glu](6) -> H+ + phosphate + adp c10h12n5o10p2 + 10-formyltetrahydrofolate-[glu](7) | cytosol | - | Fpgs | -
methylenetetrahydrofolate dehydrogenase (NADP) | NADP+ + 5,10-methylenetetrahydrofolate <-> NADPH + 5,10-methenyltetrahydrofolate | cytosol | 1.5.1.5 | Mthfd1 | -
methylenetetrahydrofolate dehydrogenase (NAD) | NAD+ + 5,10-methylenetetrahydrofolate <-> NADH + 5,10-methenyltetrahydrofolate | cytosol | 1.5.1.15 | Mthfd2 or Mthfd1l or LOC100760811 | -
5-formethyltetrahydrofolate cyclo-ligase | atp c10h12n5o13p3 + 5-formyltetrahydrofolate -> phosphate + adp c10h12n5o10p2 + 5,10-methenyltetrahydrofolate | cytosol | 6.3.3.2 | Mthfs | -
Gamma-glutamyl hydrolase (10FTHF7GLU), extracellular | h2o + 10-formyltetrahydrofolate-[glu](7) -> l-glutamate(1-) + 10-formyltetrahydrofolate-[glu](6) | extracellular space | - | Ggh | -
Gamma-glutamyl hydrolase (10FTHF6GLU), extracellular | h2o + 10-formyltetrahydrofolate-[glu](6) -> l-glutamate(1-) + 10-formyltetrahydrofolate-[glu](5) | extracellular space | - | Ggh | -
Gamma-glutamyl hydrolase (10FTHF5GLU), extracellular | 4 h2o + 10-formyltetrahydrofolate-[glu](5) -> 4 l-glutamate(1-) + 10-formyltetrahydrofolate | extracellular space | - | Ggh | -
Gamma-glutamyl hydrolase (10FTHF7GLU), lysosomal | h2o + 10-formyltetrahydrofolate-[glu](7) -> l-glutamate(1-) + 10-formyltetrahydrofolate-[glu](6) | lysosome | - | Ggh | -
Gamma-glutamyl hydrolase (10FTHF6GLU), lysosomal | h2o + 10-formyltetrahydrofolate-[glu](6) -> l-glutamate(1-) + 10-formyltetrahydrofolate-[glu](5) | lysosome | - | Ggh | -
Gamma-glutamyl hydrolase (10FTHF5GLU), lysosomal | 4 h2o + 10-formyltetrahydrofolate-[glu](5) -> 4 l-glutamate(1-) + 10-formyltetrahydrofolate | lysosome | - | Ggh | -
Gamma-glutamyl hydrolase (7DHF), extracellular | h2o + heptaglutamyl folate (dhf) -> l-glutamate(1-) + haxglutamyl folate (dhf) | extracellular space | - | Ggh | -
Gamma-glutamyl hydrolase (6DHF), extracellular | h2o + haxglutamyl folate (dhf) -> l-glutamate(1-) + pentaglutamyl folate (dhf) | extracellular space | - | Ggh | -
Gamma-glutamyl hydrolase (5DHF), extracellular | 4 h2o + pentaglutamyl folate (dhf) -> 4 l-glutamate(1-) + 7,8-dihydrofolate | extracellular space | - | Ggh | -
Gamma-glutamyl hydrolase (7DHF), lysosomal | h2o + heptaglutamyl folate (dhf) -> l-glutamate(1-) + haxglutamyl folate (dhf) | lysosome | - | Ggh | -
Gamma-glutamyl hydrolase (6DHF), lysosomal | h2o + haxglutamyl folate (dhf) -> l-glutamate(1-) + pentaglutamyl folate (dhf) | lysosome | - | Ggh | -
Gamma-glutamyl hydrolase (5DHF), lysosomal | 4 h2o + pentaglutamyl folate (dhf) -> 4 l-glutamate(1-) + 7,8-dihydrofolate | lysosome | - | Ggh | -
Gamma-glutamyl hydrolase (7THF), extracellular | h2o + heptaglutamyl folate (thf) -> l-glutamate(1-) + hexaglutamyl folate (thf) | extracellular space | - | Ggh | -
Gamma-glutamyl hydrolase (6THF), extracellular | h2o + hexaglutamyl folate (thf) -> l-glutamate(1-) + pentaglutamyl folate (thf) | extracellular space | - | Ggh | -
Gamma-glutamyl hydrolase (5THF), extracellular | 4 h2o + pentaglutamyl folate (thf) -> 4 l-glutamate(1-) + 5,6,7,8-tetrahydrofolate | extracellular space | - | Ggh | -
Gamma-glutamyl hydrolase (7THF), lysosomal | h2o + heptaglutamyl folate (thf) -> l-glutamate(1-) + hexaglutamyl folate (thf) | lysosome | - | Ggh | -
Gamma-glutamyl hydrolase (6THF), lysosomal | h2o + hexaglutamyl folate (thf) -> l-glutamate(1-) + pentaglutamyl folate (thf) | lysosome | - | Ggh | -
Gamma-glutamyl hydrolase (5THF), lysosomal | 4 h2o + pentaglutamyl folate (thf) -> 4 l-glutamate(1-) + 5,6,7,8-tetrahydrofolate | lysosome | - | Ggh | -
methylenetetrahydrofolate dehydrogenase (NAD), mitochondrial | NAD+ + 5,10-methylenetetrahydrofolate <-> NADH + 5,10-methenyltetrahydrofolate | mitochondrion | 1.5.1.15 | Mthfd2 or LOC100760811 | -
methenyltetrahydrifikate cyclohydrolase, mitochondrial | h2o + 5,10-methenyltetrahydrofolate <-> H+ + 10-formyltetrahydrofolate | mitochondrion | 1.5.1.15, 3.5.4.9 | Mthfd2 or Mthfd1l or LOC100760811 | -
formyltetrahydrofolate dehydrogenase, mitochondrial | h2o + NADP+ + 10-formyltetrahydrofolate -> H+ + co2 + NADPH + 5,6,7,8-tetrahydrofolate | mitochondrion | - | Aldh1l2 | -
dihydrofolate reductase, mitochondrial | H+ + NADPH + 7,8-dihydrofolate <-> NADP+ + 5,6,7,8-tetrahydrofolate | mitochondrion | - | Dhfr | -
dihydrofolate reductase, NAD | H+ + NADH + 7,8-dihydrofolate <-> NAD+ + 5,6,7,8-tetrahydrofolate | mitochondrion | - | Dhfr | -
formate-tetrahydrofolate ligase, mitochondrial | atp c10h12n5o13p3 + 5,6,7,8-tetrahydrofolate + formate -> adp c10h12n5o10p2 + phosphate + 10-formyltetrahydrofolate | mitochondrion | - | Mthfd1l | -
methylenetetrahydrofolate dehydrogenase (NADP), mitochondrial | NADP+ + 5,10-methylenetetrahydrofolate <-> NADPH + 5,10-methenyltetrahydrofolate | mitochondrion | 1.5.1.5 | Mthfd2 or Mthfd1l or LOC100760811 | -
S-Aminomethyldihydrolipoylprotein:(6S)-tetrahydrofolate aminomethyltransferase (ammonia-forming) One carbon pool by folate EC:2.1.2.10 | h2o + 5,10-methenyltetrahydrofolate -> H+ + 5-formyltetrahydrofolate | mitochondrion | - | Amt | -
5-Formyltetrahydrofolate cyclo-ligase (ADP-forming) One carbon pool by folate EC:6.3.3.2 | atp c10h12n5o13p3 + 5-formyltetrahydrofolate -> adp c10h12n5o10p2 + phosphate + 5,10-methenyltetrahydrofolate | mitochondrion | - | Mthfs | -
Dihydrofolate:NADP+ oxidoreductase One carbon pool by folate / Folate biosynthesis EC:1.5.1.3 | NADPH + folate -> NADP+ + 7,8-dihydrofolate | mitochondrion | 1.5.1.3 | Dhfr | -
dihydrofolate reductase | H+ + NADPH + 7,8-dihydrofolate <-> NADP+ + 5,6,7,8-tetrahydrofolate | cytosol | 1.5.1.3 | Dhfr | -
folylpolyglutamate synthetase | 4 atp c10h12n5o13p3 + 4 l-glutamate(1-) + 5,6,7,8-tetrahydrofolate -> 4 H+ + 4 phosphate + 4 adp c10h12n5o10p2 + pentaglutamyl folate (thf) | cytosol | - | Fpgs | -
folylpolyglutamate synthetase | atp c10h12n5o13p3 + l-glutamate(1-) + pentaglutamyl folate (thf) -> H+ + phosphate + adp c10h12n5o10p2 + hexaglutamyl folate (thf) | cytosol | - | Fpgs | -
folylpolyglutamate synthetase | atp c10h12n5o13p3 + l-glutamate(1-) + hexaglutamyl folate (thf) -> H+ + phosphate + adp c10h12n5o10p2 + heptaglutamyl folate (thf) | cytosol | - | Fpgs | -
Formate-tetrahydrofolate ligase | atp c10h12n5o13p3 + formate + 5,6,7,8-tetrahydrofolate -> phosphate + adp c10h12n5o10p2 + 10-formyltetrahydrofolate | cytosol | - | Mthfd1 | -
5,6,7,8-Tetrahydrofolate:NAD+ oxidoreductase One carbon pool by folate EC:1.5.1.3 | H+ + NADH + 7,8-dihydrofolate -> NAD+ + 5,6,7,8-tetrahydrofolate | cytosol | 1.5.1.3 | Dhfr | -
folate reductase | NADPH + folate -> NADP+ + 7,8-dihydrofolate | cytosol | 1.5.1.3 | Dhfr | -
folylpolyglutamate synthetase (DHF) | 4 atp c10h12n5o13p3 + 4 l-glutamate(1-) + 7,8-dihydrofolate -> 4 H+ + 4 phosphate + 4 adp c10h12n5o10p2 + pentaglutamyl folate (dhf) | cytosol | - | Fpgs | -
folylpolyglutamate synthetase (DHF) | atp c10h12n5o13p3 + l-glutamate(1-) + pentaglutamyl folate (dhf) -> H+ + phosphate + adp c10h12n5o10p2 + haxglutamyl folate (dhf) | cytosol | - | Fpgs | -
folylpolyglutamate synthetase (DHF) | atp c10h12n5o13p3 + l-glutamate(1-) + haxglutamyl folate (dhf) -> H+ + phosphate + adp c10h12n5o10p2 + heptaglutamyl folate (dhf) | cytosol | - | Fpgs | -
Dihydrofolate:NAD+ oxidoreductase Folate biosynthesis EC:1.5.1.3 | NAD+ + 7,8-dihydrofolate <-> NADH + folate | cytosol | 1.5.1.3 | Dhfr | -
5,10-methylenetetrahydrofolatereductase (NADPH) | 2 H+ + NADPH + 5,10-methylenetetrahydrofolate -> NADP+ + 5-methyltetrahydrofolate | cytosol | 1.5.1.20 | Mthfr | -
5-methyltetrahydrofolate:NAD+ oxidoreductase One carbon pool by folate / Methane metabolism EC:1.5.1.20 | NAD+ + 5-methyltetrahydrofolate <-> 2 H+ + NADH + 5,10-methylenetetrahydrofolate | cytosol | - | Mthfr | -

Subsystem: FOLATE METABOLISM